GCF_027687515.1 (pascalaldo/bigg_models_data): Transport, Outer Membrane Porin
Organism: an organism or community that the file does not name
27 reactions and 2 genes.
The model file names no subsystems; reactions are grouped by the subsystem or pathway that their identifiers have in BiGG, VMH, KEGG or MetaCyc, so a group may be only a fragment of its pathway.

- CO2 [extracellular space] <-> CO2 [periplasm]. CO2 transport via diffusion (extracellular to periplasm), spontaneous (no gene). MetaNetX MNXR96810.
- Fe2+ [extracellular space] <-> Fe2+ [periplasm]. Iron (II) transport via diffusion (extracellular to periplasm), encoded by CLOINNGCF_027687515_04580. Rhea 28486, 28487; MetaNetX MNXR99505.
- H2O [extracellular space] <-> H2O [periplasm]. H2O transport via diffusion (extracellular to periplasm), spontaneous (no gene). Rhea 29667, 29668; MetaNetX MNXR98641.
- Methanol [extracellular space] <-> Methanol [periplasm]. Methanol transport via diffusion (extracellular to periplasm), spontaneous (no gene). Rhea 34871, 34872; MetaNetX MNXR101464.
- Magnesium [extracellular space] <-> Magnesium [periplasm]. Magnesium (Mg+2) transport via diffusion (extracellular to periplasm), encoded by CLOINNGCF_027687515_06945. Rhea 29827, 29828; MetaNetX MNXR101507.
- Ammonium [extracellular space] <-> Ammonium [periplasm]. Ammonia transport via diffusion (extracellular to periplasm), spontaneous (no gene). Rhea 28747, 28748; MetaNetX MNXR101950.
- O2 [extracellular space] <-> O2 [periplasm]. Oxygen transport via diffusion (extracellular to periplasm), spontaneous (no gene). MetaNetX MNXR102090.
Boundary reactions, extracellular space, both ways: Adenine; 2-Aminoethylphosphonate; N-Acetyl-D-glucosamine(anhydrous)N-Acetylmuramic acid; L-Arginine; Cadmium; D-Fructose; D Galactosamine C6H13NO5; Beta D-Galactose; Glycine betaine; Hydrogen; Hypoxanthine; L-alanine-L-glutamate; L-Malate; 2(alpha-D-Mannosyl)-D-glycerate; D-Mannitol; L-Prolinylglycine; Selenate; Trehalose; Urea; Zinc.

Genes: CLOINNGCF_027687515_04580, CLOINNGCF_027687515_06945